Path2Models BMID000000141596: D-Alanine metabolism
Organism: Conexibacter woesei (strain DSM 14684 / JCM 11494 / NBRC 100937 / ID131577)
2 reactions and 14 genes.
The model assigns no subsystems; reactions are grouped by the KEGG pathway of their KEGG reaction, so a group may be only a fragment of its pathway. Arrows are two-way because the pipeline did not curate directions.

reaction | equation | compartment | EC | gene rule | PMID
MNXR614_i: D-alanine:D-alanine ligase (ADP-forming) | H(+) + D-alanyl-D-alanine + ADP + phosphate ⇌ 2 D-alanine zwitterion + ATP | intracellular | 6.3.2.4 | Cwoe_4917 or Cwoe_4918 or MetaCyc_GH82_1426_MONOMER or MetaCyc_GH82_4955_MONOMER or MetaCyc_GH82_4956_MONOMER | -
MNXR626_i: alanine racemase | D-alanine zwitterion ⇌ L-alanine zwitterion | intracellular | 5.1.1.1 | Cwoe_1028 or Cwoe_1888 or MetaCyc_GH82_179_MONOMER or MetaCyc_GH82_666_MONOMER or MetaCyc_GH82_3544_MONOMER or MetaCyc_GH82_4740_MONOMER or MetaCyc_GH82_4916_MONOMER or MetaCyc_GH82_1035_MONOMER or MetaCyc_GH82_1901_MONOMER | -